Others in Actinobacillus pleuropneumoniae serovar 11 str 56153
Subsystem of AGORA2 Actinobacillus pleuropneumoniae serovar 11 str 56153, a genome-scale metabolic model of Actinobacillus pleuropneumoniae serovar 11 str 56153, version 2.01. It holds 3 reactions and 5 genes.

1. NADPH protein-disulfide oxidoreductase
   NADP+ + Protein dithiol ⇌ H+ + NADPH + Protein disulfide  (cytosol)
   Genes: APPSER11_RS07310

2. triphosphoribosyl-dephospho-CoA synthase
   ATP + Dephospho-CoA + H+ ⇌ Adenine + 2-(5-triphosphoribosyl)-3-dephospho-CoA  (cytosol)
   Genes: upp or APPSER11_RS02105 or APPSER11_RS02120

3. Peptide-methionine thioredoxin-disulfide S-oxidoreductase
   H2O + Peptide-L-methionine + Oxidized thioredoxin ⇌ Peptide-L-methionine (R)-S-oxide + Reduced thioredoxin  (cytosol)
   Genes: APPSER11_RS02300

Genes: APPSER11_RS07310, upp, APPSER11_RS02105, APPSER11_RS02120, APPSER11_RS02300